Glycolysis / Gluconeogenesis - Capnocytophaga sp. FDAARGOS_737
KEGG pathway capf00010
Organism: Capnocytophaga sp. FDAARGOS_737 (Prokaryotes > Bacteria > Bacteroidota > Capnocytophaga)
The steps and any description are KEGG's general ones. This genome's genes are matched to them by orthology.
Only part of this genome's gene assignments is listed here.
Class: Metabolism > Carbohydrate metabolism

Gluconeogenesis, oxaloacetate => fructose-6P (module M00003, complete in this genome)
Step 1: Oxaloacetate => Phosphoenolpyruvate. ATP + Oxaloacetate <=> ADP + Phosphoenolpyruvate + CO2 (R00341, EC 4.1.1.49). Catalysed by phosphoenolpyruvate carboxykinase (ATP): pckA (FOC45_06510).
Step 2: Phosphoenolpyruvate <=> 2-Phospho-D-glycerate. 2-Phospho-D-glycerate <=> Phosphoenolpyruvate + H2O (R00658, EC 4.2.1.11). Catalysed by enolase 1/2/3: FOC45_02190.
Step 3: 2-Phospho-D-glycerate <=> 3-Phospho-D-glycerate (R01518, EC 5.4.2.11). Catalysed by 2,3-bisphosphoglycerate-dependent phosphoglycerate mutase: gpmA (FOC45_06285).
Step 4: 3-Phospho-D-glycerate <=> 3-Phospho-D-glyceroyl phosphate. ATP + 3-Phospho-D-glycerate <=> ADP + 3-Phospho-D-glyceroyl phosphate (R01512, EC 2.7.2.3). Catalysed by phosphoglycerate kinase: pgk (FOC45_01305).
Step 5: 3-Phospho-D-glyceroyl phosphate <=> D-Glyceraldehyde 3-phosphate. D-Glyceraldehyde 3-phosphate + Orthophosphate + NAD+ <=> 3-Phospho-D-glyceroyl phosphate + NADH + H+ (R01061, EC 1.2.1.12). Catalysed by glyceraldehyde 3-phosphate dehydrogenase (phosphorylating): gap (FOC45_08245).
Step 6: D-Glyceraldehyde 3-phosphate <=> Glycerone phosphate (R01015, EC 5.3.1.1). Catalysed by triosephosphate isomerase (TIM): FOC45_04010.
Step 7: Glycerone phosphate + D-Glyceraldehyde 3-phosphate <=> D-Fructose 1,6-bisphosphate. D-Fructose 1,6-bisphosphate <=> Glycerone phosphate + D-Glyceraldehyde 3-phosphate (R01068, EC 4.1.2.13). Catalysed by fructose-bisphosphate aldolase, class I: FOC45_00615; fructose-bisphosphate aldolase, class II: fbaA (FOC45_06130).
Step 8: D-Fructose 1,6-bisphosphate => D-Fructose 6-phosphate. D-Fructose 1,6-bisphosphate + H2O <=> D-Fructose 6-phosphate + Orthophosphate (R00762, EC 3.1.3.11). Catalysed by fructose-1,6-bisphosphatase I: FOC45_10925.

Pyruvate oxidation, pyruvate => acetyl-CoA (module M00307, complete in this genome)
Step 1: Pyruvate + Thiamin diphosphate => 2-(alpha-Hydroxyethyl)thiamine diphosphate. Pyruvate + Thiamin diphosphate <=> 2-(alpha-Hydroxyethyl)thiamine diphosphate + CO2 (R00014, EC 1.2.4.1). Catalysed by pyruvate dehydrogenase E1 component subunit alpha: pdhA (FOC45_06420); pyruvate dehydrogenase E1 component subunit beta: FOC45_00135.
Step 2: 2-(alpha-Hydroxyethyl)thiamine diphosphate + Enzyme N6-(lipoyl)lysine <=> [Dihydrolipoyllysine-residue acetyltransferase] S-acetyldihydrolipoyllysine + Thiamin diphosphate (R03270, EC 1.2.4.1). Catalysed by pyruvate dehydrogenase E1 component subunit alpha: pdhA; pyruvate dehydrogenase E1 component subunit beta: FOC45_00135.
Step 3: [Dihydrolipoyllysine-residue acetyltransferase] S-acetyldihydrolipoyllysine <=> Acetyl-CoA + Enzyme N6-(dihydrolipoyl)lysine. Acetyl-CoA + Enzyme N6-(dihydrolipoyl)lysine <=> CoA + [Dihydrolipoyllysine-residue acetyltransferase] S-acetyldihydrolipoyllysine (R02569, EC 2.3.1.12). Catalysed by pyruvate dehydrogenase E2 component (dihydrolipoyllysine-residue acetyltransferase): FOC45_06425.
* Alternative to steps 1-3: Pyruvate => Acetyl-CoA. Pyruvate + CoA + NAD+ <=> Acetyl-CoA + CO2 + NADH + H+ (R00209, EC 1.2.1.104). Catalysed by pyruvate dehydrogenase E1 component subunit alpha: pdhA; pyruvate dehydrogenase E1 component subunit beta: FOC45_00135; dihydrolipoyl dehydrogenase: lpdA (FOC45_05195), lpdA (FOC45_07765); pyruvate dehydrogenase E2 component (dihydrolipoyllysine-residue acetyltransferase): FOC45_06425.
Step 4: Enzyme N6-(dihydrolipoyl)lysine <=> Enzyme N6-(lipoyl)lysine. Enzyme N6-(dihydrolipoyl)lysine + NAD+ <=> Enzyme N6-(lipoyl)lysine + NADH + H+ (R07618, EC 1.8.1.4). Catalysed by dihydrolipoyl dehydrogenase: lpdA.

Glycolysis (Embden-Meyerhof pathway), glucose => pyruvate (module M00001, partly present)
Step 1: alpha-D-Glucose => alpha-D-Glucose 6-phosphate. Reaction R01786 or R02189 or R09085.
Step 2: alpha-D-Glucose 6-phosphate <=> D-Fructose 6-phosphate (R13199, EC 5.3.1.9). Catalysed by glucose-6-phosphate isomerase: FOC45_11885.
Step 3: D-Fructose 6-phosphate => D-Fructose 1,6-bisphosphate. ATP + D-Fructose 6-phosphate <=> ADP + D-Fructose 1,6-bisphosphate (R00756, EC 2.7.1.11). Catalysed by 6-phosphofructokinase 1: pfkA (FOC45_08250).
Step 4: D-Fructose 1,6-bisphosphate <=> Glycerone phosphate + D-Glyceraldehyde 3-phosphate. Reaction R01068 (FOC45_00615, fbaA), as in step 7 of module M00003.
Step 5: Glycerone phosphate <=> D-Glyceraldehyde 3-phosphate. Reaction R01015 (FOC45_04010), as in step 6 of module M00003.
Step 6: D-Glyceraldehyde 3-phosphate <=> 3-Phospho-D-glyceroyl phosphate. Reaction R01061 (gap), as in step 5 of module M00003.
Step 7: 3-Phospho-D-glyceroyl phosphate <=> 3-Phospho-D-glycerate. Reaction R01512 (pgk), as in step 4 of module M00003.
Step 8: 3-Phospho-D-glycerate <=> 2-Phospho-D-glycerate. Reaction R01518 (gpmA), as in step 3 of module M00003.
Step 9: 2-Phospho-D-glycerate <=> Phosphoenolpyruvate. Reaction R00658 (FOC45_02190), as in step 2 of module M00003.
Step 10: Phosphoenolpyruvate => Pyruvate. ATP + Pyruvate <=> ADP + Phosphoenolpyruvate (R00200, EC 2.7.1.40). Catalysed by pyruvate kinase: pyk (FOC45_01190).

Further reactions
* alpha-D-Glucose <=> beta-D-Glucose (R01602, EC 5.1.3.3). Catalysed by aldose 1-epimerase: FOC45_06065, FOC45_08370.
* alpha-D-Glucose 6-phosphate <=> beta-D-Glucose 6-phosphate (R02739, EC 5.3.1.9). Catalysed by glucose-6-phosphate isomerase: FOC45_11885.
* alpha-D-Glucose 6-phosphate <=> beta-D-Fructose 6-phosphate (R02740, EC 5.3.1.9). Catalysed by glucose-6-phosphate isomerase: FOC45_11885.
* D-Glyceraldehyde 3-phosphate => 3-Phospho-D-glycerate. D-Glyceraldehyde 3-phosphate + NADP+ + H2O <=> 3-Phospho-D-glycerate + NADPH + H+ (R01058, EC 1.2.1.9). Catalysed by glyceraldehyde-3-phosphate dehydrogenase (NADP+): FOC45_09590.
* D-Glucose 1-phosphate => alpha-D-Glucose. D-Glucose 1-phosphate + H2O <=> alpha-D-Glucose + Orthophosphate (R00947, EC 3.1.3.10). Catalysed by glucose-1-phosphatase: FOC45_10880.
* D-Glucose 1-phosphate <=> alpha-D-Glucose 6-phosphate (R00959, EC 5.4.2.2). Catalysed by phosphoglucomutase: FOC45_03385.

Modules complete in this genome
* Glycolysis, core module involving three-carbon compounds (M00002)
* Gluconeogenesis, oxaloacetate => fructose-6P (M00003)
* Pyruvate oxidation, pyruvate => acetyl-CoA (M00307)
